One subsystem of EL (cumbof/muODE), a genome-scale metabolic model of an organism or community that the file does not name: 7 reactions and 1 gene.

1. L-Cysteine hydrogen-sulfide-lyase (deaminating; pyruvate-forming), EC 4.4.1.1, 4.4.1.28
   H2O + L-Cysteine -> Pyruvate + H+ + NH3 + H2S  (cytosol)
   Genes: CP001726_1_298

2. L-Cystine L-Cysteine-lyase (deaminating), EC 4.4.1.1, 4.4.1.28
   H2O + L-Cystine <-> Pyruvate + NH3 + Thiocysteine  (cytosol)
   Genes: CP001726_1_298

3. Cystathionine L-homocysteine-lyase (deaminating), EC 4.4.1.13
   H2O + Cystathionine -> Pyruvate + NH3 + Homocysteine  (cytosol)
   Genes: CP001726_1_298

4. Selenocystathionine L-homocysteine-lyase (deaminating), EC 4.4.1.13
   H2O + Selenocystathionine -> Pyruvate + NH3 + Selenohomocysteine  (cytosol)
   Genes: CP001726_1_298

5. S-Alkyl-L-cysteine alkylthiol-lyase (deaminating), EC 4.4.1.13
   H+ + H2O + S-Alkyl-L-cysteine -> Pyruvate + NH3 + Alkyl thiol  (cytosol)
   Genes: CP001726_1_298

6. RS-CH2-CH(NH3+)COO- thiol-lyase (deaminating), EC 4.4.1.13
   H+ + H2O + S-Aryl-L-cysteine -> Pyruvate + NH3 + RSH  (cytosol)
   Genes: CP001726_1_298

7. L-cystathionine L-homocysteine-lyase (deaminating; pyruvate-forming), EC 4.4.1.13
   H2O + (2R)-2-azaniumyl-4-{[(2R)-2-azaniumyl-2-carboxylatoethyl]sulfanyl}butanoate -> Pyruvate + NH3 + Homocysteine  (cytosol)
   Genes: CP001726_1_298

Subsystem: S-(6-hydroxy-4-methylhexan-4-yl)-L-cysteinylglycine degradation